sporopollenin precursors biosynthesis in Treponema bryantii NK4A124
Subsystem of Treponema_bryantii_NK4A124_[TrebryNK4A124_FD] (thh32/MiMiC2), a genome-scale metabolic model of Treponema bryantii NK4A124. It holds 33 reactions and 4 genes.

- ATP + CoA + Butyrate → H+ + AMP + PPi + Butyryl-CoA in the cytosol. Butanoate:CoA ligase (AMP-forming) (EC 6.2.1.3), encoded by scaffold00008_129241_127694 or scaffold00009_130019_128418 or scaffold00009_126757_125171 or scaffold00018_18813_20252. KEGG R01176; MetaNetX MNXR106852.
- ATP + CoA + Palmitate → H+ + AMP + PPi + Palmitoyl-CoA in the cytosol. Palmitate:CoA ligase (AMP-forming) (EC 6.2.1.3), encoded by scaffold00009_130019_128418 or scaffold00018_18813_20252. KEGG R01280; MetaNetX MNXR99153.
- ATP + CoA + fa1 → AMP + PPi + fa1coa in the cytosol. FACOAL140(ISO) (EC 6.2.1.3), encoded by scaffold00009_130019_128418 or scaffold00018_18813_20252.
- ATP + CoA + fa4 → AMP + PPi + fa4coa in the cytosol. FACOAL150(anteiso) (EC 6.2.1.3), encoded by scaffold00009_130019_128418 or scaffold00018_18813_20252.
- ATP + CoA + fa3 → AMP + PPi + fa3coa in the cytosol. FACOAL150(ISO) (EC 6.2.1.3), encoded by scaffold00009_130019_128418 or scaffold00018_18813_20252.
- ATP + CoA + fa6 → AMP + PPi + fa6coa in the cytosol. FACOAL160(ISO) (EC 6.2.1.3), encoded by scaffold00009_130019_128418 or scaffold00018_18813_20252.
- ATP + CoA + fa12 → AMP + PPi + fa12coa in the cytosol. FACOAL170(anteiso) (EC 6.2.1.3), encoded by scaffold00009_130019_128418 or scaffold00018_18813_20252.
- ATP + CoA + fa11 → AMP + PPi + fa11coa in the cytosol. FACOAL170(ISO) (EC 6.2.1.3), encoded by scaffold00009_130019_128418 or scaffold00018_18813_20252.
- ATP + CoA + Myristic acid → H+ + AMP + PPi + Myristoyl-CoA in the cytosol. acyl-coenzyme A ligase (EC 6.2.1.3), encoded by scaffold00009_130019_128418 or scaffold00018_18813_20252.
- ATP [cytosol] + CoA [cytosol] + H+ [extracellular space] + Decanoate [extracellular space] → 2 H+ [cytosol] + AMP [cytosol] + PPi [cytosol] + Decanoyl-CoA [cytosol]. fatty-acid-CoA ligase (decanoate transport via vectoral Co-A coupling) (EC 6.2.1.3), encoded by scaffold00009_130019_128418 or scaffold00018_18813_20252.
- ATP [cytosol] + CoA [cytosol] + H+ [extracellular space] + ddca [extracellular space] → 2 H+ [cytosol] + AMP [cytosol] + PPi [cytosol] + Lauroyl-CoA [cytosol]. fatty-acid-CoA ligase (dodecanoate transport via vectoral Co-A coupling) (EC 6.2.1.3), encoded by scaffold00009_130019_128418 or scaffold00018_18813_20252.
- ATP [cytosol] + CoA [cytosol] + H+ [extracellular space] + Myristic acid [extracellular space] → 2 H+ [cytosol] + AMP [cytosol] + PPi [cytosol] + Myristoyl-CoA [cytosol]. fatty-acid-CoA ligase (tetradecanoate transport via vectoral Co-A coupling) (EC 6.2.1.3), encoded by scaffold00009_130019_128418 or scaffold00018_18813_20252.
- ATP [cytosol] + CoA [cytosol] + H+ [extracellular space] + tetradecenoate [extracellular space] → H+ [cytosol] + AMP [cytosol] + PPi [cytosol] + Tetradecenoyl-CoA [cytosol]. fatty-acid-CoA ligase (tetradecenoate transport via vectoral Co-A coupling) (EC 6.2.1.3), encoded by scaffold00009_130019_128418 or scaffold00018_18813_20252.
- ATP [cytosol] + CoA [cytosol] + H+ [extracellular space] + Palmitate [extracellular space] → 2 H+ [cytosol] + AMP [cytosol] + PPi [cytosol] + Palmitoyl-CoA [cytosol]. fatty-acid-CoA ligase (hexadecanoate transport via vectoral Co-A coupling) (EC 6.2.1.3), encoded by scaffold00009_130019_128418 or scaffold00018_18813_20252.
- ATP [cytosol] + CoA [cytosol] + H+ [extracellular space] + hexadecenoate [extracellular space] → H+ [cytosol] + AMP [cytosol] + PPi [cytosol] + Hexadecenoyl-CoA [cytosol]. fatty-acid-CoA ligase (hexadecenoate transport via vectoral Co-A coupling) (EC 6.2.1.3), encoded by scaffold00009_130019_128418 or scaffold00018_18813_20252.
- ATP [cytosol] + CoA [cytosol] + H+ [extracellular space] + ocdca [extracellular space] → 2 H+ [cytosol] + AMP [cytosol] + PPi [cytosol] + strcoa [cytosol]. fatty-acid-CoA ligase (octadecanoate transport via vectoral Co-A coupling) (EC 6.2.1.3), encoded by scaffold00009_130019_128418 or scaffold00018_18813_20252.
- ATP [cytosol] + CoA [cytosol] + H+ [extracellular space] + octadecenoate [extracellular space] → H+ [cytosol] + AMP [cytosol] + PPi [cytosol] + Octadecenoyl-CoA [cytosol]. fatty-acid-CoA ligase (octadecenoate transport via vectoral Co-A coupling) (EC 6.2.1.3), encoded by scaffold00009_130019_128418 or scaffold00018_18813_20252.
- ATP [cytosol] + CoA [cytosol] + H+ [extracellular space] + Hexanoate [extracellular space] → 2 H+ [cytosol] + AMP [cytosol] + PPi [cytosol] + Hexanoyl-CoA [cytosol]. fatty-acid-CoA ligase (hexanoate transport via vectoral Co-A coupling) (EC 6.2.1.3), encoded by scaffold00009_130019_128418 or scaffold00018_18813_20252.
- ATP [cytosol] + CoA [cytosol] + H+ [extracellular space] + octanoate [extracellular space] → 2 H+ [cytosol] + AMP [cytosol] + PPi [cytosol] + Octanoyl-CoA [cytosol]. fatty-acid-CoA ligase (octanoate transport via vectoral Co-A coupling) (EC 6.2.1.3), encoded by scaffold00009_130019_128418 or scaffold00018_18813_20252.
- ATP + CoA + octanoate → H+ + AMP + PPi + Octanoyl-CoA in the cytosol. octanoyl-CoA ligase (EC 6.2.1.3), encoded by scaffold00009_130019_128418 or scaffold00018_18813_20252. MetaNetX MNXR99205.
- ATP + CoA + octadecynoate → AMP + PPi + Octadecynoyl-CoA in the cytosol. fatty-acid--CoA ligase (octadecynoate) (EC 6.2.1.3), encoded by scaffold00009_130019_128418 or scaffold00018_18813_20252.
- ATP + CoA + ocdca → H+ + AMP + PPi + strcoa in the cytosol. acyl-coenzyme A ligase (EC 6.2.1.3), encoded by scaffold00009_130019_128418 or scaffold00018_18813_20252. MetaNetX MNXR99164.
- ATP + CoA + ddca → H+ + AMP + PPi + Lauroyl-CoA in the cytosol. acyl-coenzyme A ligase (EC 6.2.1.3), encoded by scaffold00009_130019_128418 or scaffold00018_18813_20252. MetaNetX MNXR120051.
- ATP + CoA + Decanoate → H+ + AMP + PPi + Decanoyl-CoA in the cytosol. fatty-acid--CoA ligase (decanoate), peroxisomal (EC 6.2.1.3), encoded by scaffold00009_130019_128418 or scaffold00018_18813_20252. MetaNetX MNXR118203.
- ATP + CoA + Fatty acid (Iso-C16:1) ⇌ H+ + AMP + PPi + Iso-C16:1 CoA in the cytosol. fatty-acid--CoA ligase (Iso-C16:1) (EC 6.2.1.3), encoded by scaffold00009_130019_128418 or scaffold00018_18813_20252.
- ATP + CoA + Fatty acid (Anteiso-C17:1) ⇌ H+ + AMP + PPi + Anteiso-C17:1 CoA in the cytosol. fatty-acid--CoA ligase (anteiso-C17:1) (EC 6.2.1.3), encoded by scaffold00009_130019_128418 or scaffold00018_18813_20252.
- ATP + CoA + Fatty acid (Iso-C17:1) ⇌ H+ + AMP + PPi + Iso-C17:1 CoA in the cytosol. fatty-acid--CoA ligase (Iso-C17:1) (EC 6.2.1.3), encoded by scaffold00009_130019_128418 or scaffold00018_18813_20252.
- ATP + CoA + fa1 → AMP + PPi + Iso-C14:0 CoA in the cytosol. fatty-acid--CoA ligase (Iso-C14:0) (EC 6.2.1.3), encoded by scaffold00009_130019_128418 or scaffold00018_18813_20252.
- ATP + CoA + fa4 → AMP + PPi + Anteiso-C15:0 CoA in the cytosol. fatty-acid--CoA ligase (anteiso-C15:0) (EC 6.2.1.3), encoded by scaffold00009_130019_128418 or scaffold00018_18813_20252.
- ATP + CoA + fa3 → AMP + PPi + Iso-C15:0 CoA in the cytosol. fatty-acid--CoA ligase (Iso-C15:0) (EC 6.2.1.3), encoded by scaffold00009_130019_128418 or scaffold00018_18813_20252.
- ATP + CoA + fa6 → AMP + PPi + Iso-C16:0 CoA in the cytosol. fatty-acid--CoA ligase (Iso-C16:0) (EC 6.2.1.3), encoded by scaffold00009_130019_128418 or scaffold00018_18813_20252.
- ATP + CoA + fa11 → AMP + PPi + Iso-C17:0 CoA in the cytosol. fatty-acid--CoA ligase (Iso-C17:0) (EC 6.2.1.3), encoded by scaffold00009_130019_128418 or scaffold00018_18813_20252.
- ATP + CoA + Oleate → H+ + AMP + PPi + cis-octadec-9-enoyl-coa in the cytosol. acyl coa transferase (c18:1(c9)) (EC 6.2.1.3), encoded by scaffold00009_130019_128418 or scaffold00018_18813_20252. MetaNetX MNXR122919.

Genes: scaffold00008_129241_127694, scaffold00009_130019_128418, scaffold00009_126757_125171, scaffold00018_18813_20252